AGORA2 Acinetobacter calcoaceticus ANC 3811: Methane metabolism
Organism: Acinetobacter calcoaceticus ANC 3811
4 reactions and 3 genes.

1. alpha,beta-Dihydroxyethyl-TPP:formaldehyde glycolaldehydetransferase
   alpha,beta-Dihydroxyethyl-ThDP + formaldehyde <=> glycerone + proton + Thiamine diphosphate  (cytosol)
   Genes: WP_016140085.1

2. D-Xylulose-5-phosphate:formaldehyde glycolaldehydetransferase
   formaldehyde + D-xylulose 5-phosphate(2-) <=> glycerone + Glyceraldehyde 3-phosphate  (cytosol)
   Genes: WP_016140085.1

3. formaldehyde dehydrogenase, EC 1.1.1, 1.1.1.284
   hydroxymethylglutathione + Nicotinamide adenine dinucleotide <=> S-formylglutathionate(1-) + proton + Nicotinamide adenine dinucleotide - reduced  (cytosol)
   Genes: F935_RS06175

4. S-(hydroxymethyl)glutathione:NADP+ oxidoreductase, EC 1.1.1.284
   S-(hydroxymethyl)glutathione(1-) + Nicotinamide adenine dinucleotide phosphate <=> S-formylglutathionate(1-) + proton + Nicotinamide adenine dinucleotide phosphate - reduced  (cytosol)
   Genes: WP_016138612.1 or F935_RS06175